A KEGG organism pathway
Organism: Chlamydia psittaci NJ1 (Prokaryotes > Bacteria > Chlamydiota > Chlamydia)
Projected from a reference pathway through KEGG orthologs, so not all of it need apply to this organism.

[Reactions]
* Nicotinate D-ribonucleotide => Nicotinate D-ribonucleoside. Nicotinate D-ribonucleotide + H2O <=> Nicotinate D-ribonucleoside + Orthophosphate (R03346, EC 3.1.3.5). Catalysed by 5'/3'-nucleotidase: surE (B712_0568).
* Nicotinamide D-ribonucleotide => Nicotinamide-beta-riboside. Nicotinamide D-ribonucleotide + H2O <=> Nicotinamide-beta-riboside + Orthophosphate (R02323, EC 3.1.3.5). Catalysed by 5'/3'-nucleotidase: surE.

This pathway is Nicotinate and nicotinamide metabolism - Chlamydia psittaci NJ1.
KEGG pathway cpsn00760
Class: Metabolism > Metabolism of cofactors and vitamins
